One subsystem of Path2Models BMID000000141945, a genome-scale metabolic model of Waddlia chondrophila (strain ATCC VR-1470 / WSU 86-1044): 1 reaction and 4 genes.
The model assigns no subsystems; reactions are grouped by the KEGG pathway of their KEGG reaction, so a group may be only a fragment of its pathway. Arrows are two-way because the pipeline did not curate directions.

reaction | equation | compartment | EC | gene rule | PMID
Acetyl-CoA:carbon-dioxide ligase (ADP-forming) | H(+) + malonyl-CoA(5-) + ADP + phosphate ⇌ acetyl-CoA(4-) + ATP + bicarbonate | intracellular | 6.4.1.2 | wcw_0248 or wcw_0868 or wcw_0869 or wcw_1331 | -

Subsystem: Tetracycline biosynthesis